Fatty acid metabolism - Paenimyroides ceti
KEGG pathway pcet01212
Organism: Paenimyroides ceti (Prokaryotes > Bacteria > Bacteroidota > Paenimyroides)
Projected from a reference pathway through KEGG orthologs, so not all of it need apply to this organism.
Only part of this genome's gene assignments is listed here.
Class: Pathway map

[Reactions]
- Acetyl-CoA => Malonyl-CoA. ATP + Acetyl-CoA + HCO3- <=> ADP + Orthophosphate + Malonyl-CoA (R00742, EC 6.4.1.2). Catalysed by acetyl-CoA carboxylase, biotin carboxylase subunit: accC (ACKVMI_11155); acetyl-CoA carboxylase carboxyl transferase subunit beta: accD (ACKVMI_07560).
